One subsystem of Path2Models BMID000000142774, a genome-scale metabolic model of Flexibacter litoralis (strain ATCC 23117 / DSM 6794 / NBRC 15988 / NCIMB 1366 / Sio-4): 9 reactions and 8 genes.
The model assigns no subsystems; reactions are grouped by the KEGG pathway of their KEGG reaction, so a group may be only a fragment of its pathway. Arrows are two-way because the pipeline did not curate directions.

1. Thiamin hydrolase, EC 3.5.99.2
   H2O + Thiamine ⇌ H(+) + 4-amino-5-hydroxymethyl-2-methylpyrimidine + 5-(2-hydroxyethyl)-4-methylthiazole  (intracellular)
   Genes: Fleli_0178

2. ATP:4-amino-5-hydroxymethyl-2-methylpyrimidine 5-phosphotransferase, EC 2.7.1.49
   H(+) + ADP + 4-amino-2-methyl-5-phosphonatomethylpyrimidine(2-) ⇌ ATP + 4-amino-5-hydroxymethyl-2-methylpyrimidine  (intracellular)
   Genes: Fleli_0179

3. ATP:4-methyl-5-(2-hydroxyethyl)-thiazole 2-phosphotransferase, EC 2.7.1.50
   H(+) + ADP + 4-methyl-5-(2-phosphonatooxyethyl)thiazole(2-) ⇌ ATP + 5-(2-hydroxyethyl)-4-methylthiazole  (intracellular)
   Genes: Fleli_0176

4. L-cysteine:[ThiI] sulfurtransferase, EC 2.8.1.7
   L-cysteine zwitterion + [Enzyme]-cysteine ⇌ L-alanine zwitterion + [Enzyme]-S-sulfanylcysteine  (intracellular)
   Genes: Fleli_1070 or Fleli_2290

5. ATP:4-amino-2-methyl-5-phosphomethylpyrimidine phosphotransferase, EC 2.7.4.7
   2-Methyl-4-amino-5-hydroxymethylpyrimidine diphosphate + ADP ⇌ ATP + 4-amino-2-methyl-5-phosphonatomethylpyrimidine(2-)  (intracellular)
   Genes: Fleli_0179

6. 2-methyl-4-amino-5-hydroxymethylpyrimidine-diphosphate:4-methyl-5-(2-phosphoethyl)-thiazole 2-methyl-4-aminopyridine-5-methenyltransferase, EC 2.5.1.3
   H(+) + 2-Methyl-4-amino-5-hydroxymethylpyrimidine diphosphate + 4-methyl-5-(2-phosphonatooxyethyl)thiazole(2-) ⇌ diphosphate(3-) + thiamine(1+) monophosphate(2-)  (intracellular)
   Genes: Fleli_0177

7. ATP:thiamin-phosphate phosphotransferase, EC 2.7.4.16
   ATP + thiamine(1+) monophosphate(2-) ⇌ ADP + Thiamine diphosphate  (intracellular)
   Genes: Fleli_3153

8. Thiamin diphosphate phosphohydrolase, EC 3.6.1.15
   H2O + Thiamine diphosphate ⇌ H(+) + thiamine(1+) monophosphate(2-) + phosphate  (intracellular)
   Genes: Fleli_3153

9. 1-Deoxy-D-xylulose-5-phosphate pyruvate-lyase (carboxylating), EC 2.2.1.7
   H(+) + pyruvate + D-glyceraldehyde 3-phosphate ⇌ CO(2) + 1-deoxy-D-xylulose 5-phosphate(2-)  (intracellular)
   Genes: Fleli_1165

Genes: Fleli_3153, Fleli_0178, Fleli_1070, Fleli_2290, Fleli_0176, Fleli_0179, Fleli_0177, Fleli_1165

Subsystem: Thiamine metabolism